Arachidonic acid metabolism in Yersinia pestis (strain Pestoides F)
Subsystem of Path2Models BMID000000141510, a genome-scale metabolic model of Yersinia pestis (strain Pestoides F). It holds 4 reactions and 3 genes.
The model assigns no subsystems; reactions are grouped by the KEGG pathway of their KEGG reaction, so a group may be only a fragment of its pathway. Arrows are two-way because the pipeline did not curate directions.

1. Glutathione: 15-HPETE oxidoreductase (MNXR17089_i), EC 1.11.1.9
   15(S)-HPETE(1-) + 2 glutathione <=> glutathione disulfide(2-) + H2O + 15(S)-HETE(1-)  (intracellular)
   Genes: YPDSF_0726

2. Glutathione: 5-HPETE oxidoreductase (MNXR60350_i), EC 1.11.1.9
   2 glutathione + 5(S)-HPTE <=> glutathione disulfide(2-) + H2O + 5-hydroxy-6E,8Z,11Z,14Z-icosatetraenoate  (intracellular)
   Genes: YPDSF_0726

3. Phosphatidylcholine 2-acylhydrolase (MNXR48431_i), EC 3.1.1.4
   arachidonate + 1-acylglycerophosphocholine <=> a 1,2-diacyl-sn-glycero-3-phosphocholine + H2O  (intracellular)
   Genes: YPDSF_3451

4. (5-Glutamyl)-peptide:amino-acid 5-glutamyltransferase (MNXR59551_i), EC 2.3.2.2
   H(+) + an L-amino acid + leukotriene C4 <=> 5-L-glutamyl amino acid + leukotriene D4  (intracellular)
   Genes: YPDSF_2831

Genes: YPDSF_0726, YPDSF_3451, YPDSF_2831